Pathway: Cysteine and methionine metabolism - Achromobacter sp. 77
KEGG pathway acho00270
Organism: Achromobacter sp. 77 (Prokaryotes > Bacteria > Betaproteobacteria > Achromobacter)
Genes are placed on KEGG's reference pathway by orthology. The organism may not use every step.
Only part of this genome's gene assignments is listed here.
Class: Metabolism > Amino acid metabolism

Cysteine and methionine are sulfur-containing amino acids. Cysteine is synthesized from serine through different pathways in different organism groups. In bacteria and plants, cysteine is converted from serine (via acetylserine) by transfer of hydrogen sulfide. In animals, methionine-derived homocysteine is used as sulfur source and its condensation product with serine (cystathionine) is converted to cysteine. Cysteine is metabolized to pyruvate in multiple routes. Methionine is an essential amino acid, which animals cannot synthesize. In bacteria and plants, methionine is synthesized from aspartate. S-Adenosylmethionine (SAM), synthesized from methionine and ATP, is a methyl group donor in many important transfer reactions including DNA methylation for regulation of gene expression. SAM may also be used to regenerate methionine in the methionine salvage pathway.

## Methionine biosynthesis, aspartate => homoserine => methionine (module M00017, partly present)
Step 1: L-Aspartate => 4-Phospho-L-aspartate. ATP + L-Aspartate <=> ADP + 4-Phospho-L-aspartate (R00480, EC 2.7.2.4). Catalysed by aspartate kinase: H4P35_17680.
Step 2: 4-Phospho-L-aspartate => L-Aspartate 4-semialdehyde. L-Aspartate 4-semialdehyde + Orthophosphate + NADP+ <=> 4-Phospho-L-aspartate + NADPH + H+ (R02291, EC 1.2.1.11). Catalysed by aspartate-semialdehyde dehydrogenase: asd (H4P35_08975).
Step 3: L-Aspartate 4-semialdehyde <=> L-Homoserine. L-Homoserine + NAD+ <=> L-Aspartate 4-semialdehyde + NADH + H+ (R01773, EC 1.1.1.3). Catalysed by homoserine dehydrogenase: H4P35_07755. Alternatively: L-Homoserine + NADP+ <=> L-Aspartate 4-semialdehyde + NADPH + H+ (R01775, EC 1.1.1.3). Catalysed by homoserine dehydrogenase: H4P35_07755.
Step 4: L-Homoserine <=> O-Succinyl-L-homoserine. Succinyl-CoA + L-Homoserine <=> CoA + O-Succinyl-L-homoserine (R01777, EC 2.3.1.46). Catalysed by homoserine O-acetyltransferase/O-succinyltransferase: H4P35_02105.
Step 5: O-Succinyl-L-homoserine => L-Cystathionine. Reaction R03260.
Step 6: From the product of step 3: L-Homoserine => O-Phospho-L-homoserine. Reaction R01771.
Step 7: O-Phospho-L-homoserine => L-Cystathionine. Reaction R13363.
Step 8: L-Cystathionine => L-Homocysteine. L-Cystathionine + H2O <=> L-Homocysteine + Ammonia + Pyruvate (R01286, EC 4.4.1.13). Catalysed by cysteine-S-conjugate beta-lyase: metC (H4P35_00530), metC (H4P35_26875).
Step 9: L-Homocysteine => L-Methionine. 5-Methyltetrahydrofolate + L-Homocysteine <=> Tetrahydrofolate + L-Methionine (R00946, EC 2.1.1.13). Catalysed by 5-methyltetrahydrofolate--homocysteine methyltransferase: metH (H4P35_02275). Alternatively: 5-Methyltetrahydropteroyltri-L-glutamate + L-Homocysteine <=> Tetrahydropteroyltri-L-glutamate + L-Methionine (R04405, EC 2.1.1.14). Catalysed by 5-methyltetrahydropteroyltriglutamate--homocysteine methyltransferase: H4P35_01210, metE (H4P35_07670).

## Methionine degradation (module M00035, partly present)
Step 1: L-Methionine => S-Adenosyl-L-methionine. Orthophosphate + Diphosphate + S-Adenosyl-L-methionine <=> ATP + L-Methionine + H2O (R00177, EC 2.5.1.6). Catalysed by S-adenosylmethionine synthetase: H4P35_25975.
Step 2: S-Adenosyl-L-methionine => S-Adenosyl-L-homocysteine. Reaction R04858.
Step 3: S-Adenosyl-L-homocysteine => L-Homocysteine. S-Adenosyl-L-homocysteine + H2O <=> Adenosine + L-Homocysteine (R00192, EC 3.13.2.1). Catalysed by adenosylhomocysteinase: H4P35_25890.
Step 4: L-Serine + L-Homocysteine => L-Cystathionine. Reaction R01290.

## Further reactions
  S-Adenosyl-L-methionine => S-Adenosylmethioninamine. S-Adenosyl-L-methionine + H+ <=> S-Adenosylmethioninamine + CO2 (R00178, EC 4.1.1.50). Catalysed by S-adenosylmethionine decarboxylase: speD (H4P35_17025).
  S-Adenosylmethioninamine => 5'-Methylthioadenosine. S-Adenosylmethioninamine + Putrescine <=> 5'-Methylthioadenosine + Spermidine (R01920, EC 2.5.1.16). Catalysed by spermidine synthase: H4P35_01335, H4P35_17050.
  5'-Methylthioadenosine => 5-Methylthio-D-ribose. 5'-Methylthioadenosine + H2O <=> Adenine + 5-Methylthio-D-ribose (R01401, EC 3.2.2.9). Catalysed by adenosylhomocysteine nucleosidase: H4P35_23390.
  5'-Methylthioadenosine => S-Methyl-5-thio-D-ribose 1-phosphate. 5'-Methylthioadenosine + Orthophosphate <=> Adenine + S-Methyl-5-thio-D-ribose 1-phosphate (R01402, EC 2.4.2.28). Catalysed by purine-nucleoside/S-methyl-5'-thioadenosine phosphorylase / adenosine deaminase: pgeF (H4P35_06530).
  4-Methylthio-2-oxobutanoic acid => L-Methionine. 4-Methylthio-2-oxobutanoic acid + L-Glutamate <=> L-Methionine + 2-Oxoglutarate (R07396, EC 2.6.1.57). Catalysed by aromatic-amino-acid transaminase: H4P35_15635.
  S-Adenosyl-L-homocysteine => S-Ribosyl-L-homocysteine. S-Adenosyl-L-homocysteine + H2O <=> S-Ribosyl-L-homocysteine + Adenine (R00194, EC 3.2.2.9). Catalysed by adenosylhomocysteine nucleosidase: H4P35_23390.
  L-Serine <=> O-Acetyl-L-serine. L-Serine + Acetyl-CoA <=> O-Acetyl-L-serine + CoA (R00586, EC 2.3.1.30). Catalysed by serine O-acetyltransferase: H4P35_17305.
  L-Methionine => Methanethiol. L-Methionine + H2O <=> Methanethiol + Ammonia + 2-Oxobutanoate (R00654, EC 4.4.1.11). Catalysed by methionine-gamma-lyase: H4P35_14740, H4P35_16725.
  Methanethiol => L-Methionine. O-Acetyl-L-homoserine + Methanethiol <=> L-Methionine + Acetate (R00651, EC 2.5.1.49). Catalysed by O-acetylhomoserine (thiol)-lyase: H4P35_08015, H4P35_14290.
  L-Homoserine => O-Acetyl-L-homoserine. Acetyl-CoA + L-Homoserine <=> CoA + O-Acetyl-L-homoserine (R01776, EC 2.3.1.31). Catalysed by homoserine O-acetyltransferase/O-succinyltransferase: H4P35_02105.
  O-Acetyl-L-homoserine => L-Homocysteine. O-Acetyl-L-homoserine + Hydrogen sulfide <=> L-Homocysteine + Acetate (R01287, EC 2.5.1.49). Catalysed by O-acetylhomoserine (thiol)-lyase: H4P35_08015, H4P35_14290.
  O-Acetyl-L-homoserine => L-Homocysteine. O-Acetyl-L-homoserine + Thiosulfate + Thioredoxin + H+ <=> L-Homocysteine + Sulfite + Thioredoxin disulfide + Acetate (R02026). Catalysed by O-acetylhomoserine (thiol)-lyase: H4P35_08015, H4P35_14290.
  2-Oxobutanoate <=> (S)-2-Aminobutanoate. (S)-2-Aminobutanoate + 2-Oxoglutarate <=> 2-Oxobutanoate + L-Glutamate (R10991, EC 2.6.1.42). Catalysed by branched-chain amino acid aminotransferase: H4P35_04525, H4P35_05790.
  (S)-2-Aminobutanoate => gamma-L-Glutamyl-L-2-aminobutyrate. ATP + L-Glutamate + (S)-2-Aminobutanoate <=> ADP + Orthophosphate + gamma-L-Glutamyl-L-2-aminobutyrate (R10993, EC 6.3.2.2). Catalysed by glutamate---cysteine ligase: H4P35_02050.
  L-Cysteine <=> Pyruvate. L-Cysteine + H2O <=> Hydrogen sulfide + Pyruvate + Ammonia (R00782, EC 4.4.1.13). Catalysed by cysteine-S-conjugate beta-lyase: metC.
  3-Sulfino-L-alanine <=> L-Alanine + Sulfur dioxide (R00863, EC 4.1.1.12). Catalysed by aspartate 4-decarboxylase: H4P35_07090.
  3-Sulfino-L-alanine => 3-Sulfinylpyruvate. 3-Sulfino-L-alanine + 2-Oxoglutarate <=> 3-Sulfinylpyruvate + L-Glutamate (R02619, EC 2.6.1.1). Catalysed by aspartate aminotransferase: H4P35_11815, H4P35_13710, H4P35_19165, H4P35_24180.
  Mercaptopyruvate => 3-Mercaptolactate. 3-Mercaptolactate + NAD+ <=> Mercaptopyruvate + NADH + H+ (R03104, EC 1.1.1.27). Catalysed by L-lactate dehydrogenase: H4P35_25545.
  Mercaptopyruvate => Pyruvate. Mercaptopyruvate + Thioredoxin <=> Hydrogen sulfide + Pyruvate + Thioredoxin disulfide (R03105, EC 2.8.1.2). Catalysed by thiosulfate/3-mercaptopyruvate sulfurtransferase: H4P35_07415.
  L-Cysteine <=> Mercaptopyruvate. L-Cysteine + 2-Oxoglutarate <=> Mercaptopyruvate + Glutamate (R00896, EC 2.6.1.1). Catalysed by aspartate aminotransferase: H4P35_11815, H4P35_13710, H4P35_19165, H4P35_24180.
  L-Cysteate <=> 3-Sulfopyruvate. L-Cysteate + 2-Oxoglutarate <=> 3-Sulfopyruvate + L-Glutamate (R02433, EC 2.6.1.1). Catalysed by aspartate aminotransferase: H4P35_11815, H4P35_13710, H4P35_19165, H4P35_24180.
  L-Cystine => Thiocysteine. L-Cystine + H2O <=> Pyruvate + Ammonia + Thiocysteine (R02408, EC 4.4.1.13). Catalysed by cysteine-S-conjugate beta-lyase: metC.
  L-Serine => Dehydroalanine. L-Serine <=> Dehydroalanine + H2O (R00590, EC 4.3.1.17). Catalysed by L-serine dehydratase: H4P35_07400.
  O-Phospho-L-serine <=> 3-Phosphonooxypyruvate. O-Phospho-L-serine + 2-Oxoglutarate <=> 3-Phosphonooxypyruvate + L-Glutamate (R04173, EC 2.6.1.52). Catalysed by phosphoserine aminotransferase: serC (H4P35_06995).
  3-Phosphonooxypyruvate <=> 3-Phospho-D-glycerate. 3-Phospho-D-glycerate + NAD+ <=> 3-Phosphonooxypyruvate + NADH + H+ (R01513, EC 1.1.1.95). Catalysed by D-3-phosphoglycerate dehydrogenase / 2-oxoglutarate reductase: serA (H4P35_02160), H4P35_13880, H4P35_14790.
  1-Aminocyclopropane-1-carboxylate => 2-Oxobutanoate. 1-Aminocyclopropane-1-carboxylate + H2O <=> 2-Oxobutanoate + Ammonia (R00997, EC 3.5.99.7). Catalysed by 1-aminocyclopropane-1-carboxylate deaminase: H4P35_06445.
  O-Acetyl-L-serine => S-Sulfo-L-cysteine. O-Acetyl-L-serine + Thiosulfate <=> S-Sulfo-L-cysteine + Acetate (R03132, EC 2.5.1.144). Catalysed by S-sulfo-L-cysteine synthase (O-acetyl-L-serine-dependent): cysM (H4P35_07060).
  L-Methionine S-oxide => L-Methionine. L-Methionine + Thioredoxin disulfide + H2O <=> L-Methionine S-oxide + Thioredoxin (R02025, EC 1.8.4.14). Catalysed by L-methionine (R)-S-oxide reductase: H4P35_26320.
  (S)-3-Sulfolactate <=> 3-Sulfopyruvate. (S)-3-Sulfolactate + NAD+ <=> 3-Sulfopyruvate + NADH + H+ (R05693, EC 1.1.1.310). Catalysed by (S)-sulfolactate dehydrogenase: H4P35_02080.
  (2R)-3-Sulfolactate <=> 3-Sulfopyruvate. (2R)-3-Sulfolactate + NAD+ <=> 3-Sulfopyruvate + NADH + H+ (R07136, EC 1.1.1.37). Catalysed by malate dehydrogenase: H4P35_06345.
  (2R)-3-Sulfolactate <=> 3-Sulfopyruvate. (2R)-3-Sulfolactate + NADP+ <=> 3-Sulfopyruvate + NADPH + H+ (R07137, EC 1.1.1.338). Catalysed by (2R)-3-sulfolactate dehydrogenase (NADP+): H4P35_02075.
  (2R)-3-Sulfolactate => HSO3- + Pyruvate. (2R)-3-Sulfolactate <=> Pyruvate + HSO3- (R07633, EC 4.4.1.24). Catalysed by (2R)-sulfolactate sulfo-lyase subunit alpha: H4P35_02095; (2R)-sulfolactate sulfo-lyase subunit beta: H4P35_02090.
